A KEGG organism pathway
Organism: Corynebacterium diphtheriae NCTC 13129 (Prokaryotes > Bacteria > Actinomycetota > Corynebacterium)
Derived from the reference map by orthology, which does not show that the pathway is active here.

## Reaction sequence 1
1. Acetyl-[acyl-carrier protein] + Malonyl-[acyl-carrier protein] => Acetoacetyl-[acp]. Acetyl-[acyl-carrier protein] + Malonyl-[acyl-carrier protein] <=> Acetoacetyl-[acp] + CO2 + Acyl-carrier protein (R04355, EC 2.3.1.-). Catalysed by fatty acid synthase, bacteria type: fas (DIP1846).
2. Acetoacetyl-[acp] <=> (3R)-3-Hydroxybutanoyl-[acyl-carrier protein]. (3R)-3-Hydroxybutanoyl-[acyl-carrier protein] + NADP+ <=> Acetoacetyl-[acp] + NADPH + H+ (R04533, EC 2.3.1.-). Catalysed by fatty acid synthase, bacteria type: fas.
3. (3R)-3-Hydroxybutanoyl-[acyl-carrier protein] <=> But-2-enoyl-[acyl-carrier protein]. (3R)-3-Hydroxybutanoyl-[acyl-carrier protein] <=> But-2-enoyl-[acyl-carrier protein] + H2O (R04428, EC 2.3.1.-). Catalysed by fatty acid synthase, bacteria type: fas.
4. But-2-enoyl-[acyl-carrier protein] <=> Butyryl-[acp]. Butyryl-[acp] + NAD+ <=> But-2-enoyl-[acyl-carrier protein] + NADH + H+ (R04429, EC 2.3.1.-). Catalysed by fatty acid synthase, bacteria type: fas.
5. Butyryl-[acp] + Malonyl-[acyl-carrier protein] => 3-Oxohexanoyl-[acp]. Butyryl-[acp] + Malonyl-[acyl-carrier protein] <=> 3-Oxohexanoyl-[acp] + CO2 + Acyl-carrier protein (R04952, EC 2.3.1.-). Catalysed by fatty acid synthase, bacteria type: fas.
6. 3-Oxohexanoyl-[acp] <=> (3R)-3-Hydroxyhexanoyl-[acyl-carrier protein]. (3R)-3-Hydroxyhexanoyl-[acyl-carrier protein] + NADP+ <=> 3-Oxohexanoyl-[acp] + NADPH + H+ (R04953, EC 2.3.1.-). Catalysed by fatty acid synthase, bacteria type: fas.
7. (3R)-3-Hydroxyhexanoyl-[acyl-carrier protein] <=> trans-Hex-2-enoyl-[acp]. (3R)-3-Hydroxyhexanoyl-[acyl-carrier protein] <=> trans-Hex-2-enoyl-[acp] + H2O (R04954, EC 2.3.1.-). Catalysed by fatty acid synthase, bacteria type: fas.
8. trans-Hex-2-enoyl-[acp] <=> Hexanoyl-[acp]. Hexanoyl-[acp] + NAD+ <=> trans-Hex-2-enoyl-[acp] + NADH + H+ (R04955, EC 2.3.1.-). Catalysed by fatty acid synthase, bacteria type: fas.
9. Hexanoyl-[acp] + Malonyl-[acyl-carrier protein] => 3-Oxooctanoyl-[acp]. Hexanoyl-[acp] + Malonyl-[acyl-carrier protein] <=> 3-Oxooctanoyl-[acp] + CO2 + Acyl-carrier protein (R04957, EC 2.3.1.-). Catalysed by fatty acid synthase, bacteria type: fas.
10. 3-Oxooctanoyl-[acp] <=> (3R)-3-Hydroxyoctanoyl-[acyl-carrier protein]. (3R)-3-Hydroxyoctanoyl-[acyl-carrier protein] + NADP+ <=> 3-Oxooctanoyl-[acp] + NADPH + H+ (R04536, EC 2.3.1.-). Catalysed by fatty acid synthase, bacteria type: fas.
11. (3R)-3-Hydroxyoctanoyl-[acyl-carrier protein] <=> trans-Oct-2-enoyl-[acp]. (3R)-3-Hydroxyoctanoyl-[acyl-carrier protein] <=> trans-Oct-2-enoyl-[acp] + H2O (R04537, EC 2.3.1.-). Catalysed by fatty acid synthase, bacteria type: fas.
12. trans-Oct-2-enoyl-[acp] <=> Octanoyl-[acp]. Octanoyl-[acp] + NAD+ <=> trans-Oct-2-enoyl-[acp] + NADH + H+ (R04958, EC 2.3.1.-). Catalysed by fatty acid synthase, bacteria type: fas.
13. Octanoyl-[acp] + Malonyl-[acyl-carrier protein] => 3-Oxodecanoyl-[acp]. Octanoyl-[acp] + Malonyl-[acyl-carrier protein] <=> 3-Oxodecanoyl-[acp] + CO2 + Acyl-carrier protein (R04960, EC 2.3.1.-). Catalysed by fatty acid synthase, bacteria type: fas.
14. 3-Oxodecanoyl-[acp] <=> (3R)-3-Hydroxydecanoyl-[acyl-carrier protein]. (3R)-3-Hydroxydecanoyl-[acyl-carrier protein] + NADP+ <=> 3-Oxodecanoyl-[acp] + NADPH (R04534, EC 2.3.1.-). Catalysed by fatty acid synthase, bacteria type: fas.
15. (3R)-3-Hydroxydecanoyl-[acyl-carrier protein] <=> trans-Dec-2-enoyl-[acp]. (3R)-3-Hydroxydecanoyl-[acyl-carrier protein] <=> trans-Dec-2-enoyl-[acp] + H2O (R04535, EC 2.3.1.-). Catalysed by fatty acid synthase, bacteria type: fas.
16. trans-Dec-2-enoyl-[acp] <=> Decanoyl-[acp]. Decanoyl-[acp] + NAD+ <=> trans-Dec-2-enoyl-[acp] + NADH + H+ (R04961, EC 2.3.1.-). Catalysed by fatty acid synthase, bacteria type: fas.
17. Decanoyl-[acp] + Malonyl-[acyl-carrier protein] => 3-Oxododecanoyl-[acp]. Decanoyl-[acp] + Malonyl-[acyl-carrier protein] <=> 3-Oxododecanoyl-[acp] + CO2 + Acyl-carrier protein (R04963, EC 2.3.1.-). Catalysed by fatty acid synthase, bacteria type: fas.
18. 3-Oxododecanoyl-[acp] <=> (3R)-3-Hydroxydodecanoyl-[acyl-carrier protein]. (3R)-3-Hydroxydodecanoyl-[acyl-carrier protein] + NADP+ <=> 3-Oxododecanoyl-[acp] + NADPH + H+ (R04964, EC 2.3.1.-). Catalysed by fatty acid synthase, bacteria type: fas.
19. (3R)-3-Hydroxydodecanoyl-[acyl-carrier protein] <=> trans-Dodec-2-enoyl-[acp]. (3R)-3-Hydroxydodecanoyl-[acyl-carrier protein] <=> trans-Dodec-2-enoyl-[acp] + H2O (R04965, EC 2.3.1.-). Catalysed by fatty acid synthase, bacteria type: fas.
20. trans-Dodec-2-enoyl-[acp] <=> Dodecanoyl-[acyl-carrier protein]. Dodecanoyl-[acyl-carrier protein] + NAD+ <=> trans-Dodec-2-enoyl-[acp] + NADH + H+ (R04724, EC 2.3.1.-). Catalysed by fatty acid synthase, bacteria type: fas.
21. Dodecanoyl-[acyl-carrier protein] + Malonyl-[acyl-carrier protein] => 3-Oxotetradecanoyl-[acp]. Dodecanoyl-[acyl-carrier protein] + Malonyl-[acyl-carrier protein] <=> 3-Oxotetradecanoyl-[acp] + CO2 + Acyl-carrier protein (R04726, EC 2.3.1.-). Catalysed by fatty acid synthase, bacteria type: fas.
22. 3-Oxotetradecanoyl-[acp] <=> (3R)-3-Hydroxytetradecanoyl-[acyl-carrier protein]. (3R)-3-Hydroxytetradecanoyl-[acyl-carrier protein] + NADP+ <=> 3-Oxotetradecanoyl-[acp] + NADPH + H+ (R04566, EC 2.3.1.-). Catalysed by fatty acid synthase, bacteria type: fas.
23. (3R)-3-Hydroxytetradecanoyl-[acyl-carrier protein] <=> trans-Tetradec-2-enoyl-[acp]. (3R)-3-Hydroxytetradecanoyl-[acyl-carrier protein] <=> trans-Tetradec-2-enoyl-[acp] + H2O (R04568, EC 2.3.1.-). Catalysed by fatty acid synthase, bacteria type: fas.
24. trans-Tetradec-2-enoyl-[acp] <=> Tetradecanoyl-[acp]. Tetradecanoyl-[acp] + NAD+ <=> trans-Tetradec-2-enoyl-[acp] + NADH + H+ (R04966, EC 2.3.1.-). Catalysed by fatty acid synthase, bacteria type: fas.
25. Tetradecanoyl-[acp] + Malonyl-[acyl-carrier protein] => 3-Oxohexadecanoyl-[acp]. Tetradecanoyl-[acp] + Malonyl-[acyl-carrier protein] <=> 3-Oxohexadecanoyl-[acp] + CO2 + Acyl-carrier protein (R04968, EC 2.3.1.-). Catalysed by fatty acid synthase, bacteria type: fas.
26. 3-Oxohexadecanoyl-[acp] <=> (3R)-3-Hydroxypalmitoyl-[acyl-carrier protein]. (3R)-3-Hydroxypalmitoyl-[acyl-carrier protein] + NADP+ <=> 3-Oxohexadecanoyl-[acp] + NADPH + H+ (R04543, EC 2.3.1.-). Catalysed by fatty acid synthase, bacteria type: fas.
27. (3R)-3-Hydroxypalmitoyl-[acyl-carrier protein] <=> trans-Hexadec-2-enoyl-[acp]. (3R)-3-Hydroxypalmitoyl-[acyl-carrier protein] <=> trans-Hexadec-2-enoyl-[acp] + H2O (R04544, EC 2.3.1.-). Catalysed by fatty acid synthase, bacteria type: fas.
28. trans-Hexadec-2-enoyl-[acp] <=> Hexadecanoyl-[acp]. Hexadecanoyl-[acp] + NAD+ <=> trans-Hexadec-2-enoyl-[acp] + NADH + H+ (R04969, EC 2.3.1.-). Catalysed by fatty acid synthase, bacteria type: fas.

## Reaction sequence 2
1. Acetyl-CoA <=> Malonyl-CoA. ATP + Acetyl-CoA + HCO3- <=> ADP + Orthophosphate + Malonyl-CoA (R00742, EC 6.4.1.2). Catalysed by acetyl-CoA/propionyl-CoA/long-chain acyl-CoA carboxylase, biotin carboxylase, biotin carboxyl carrier protein: accBC (DIP0649).
2. Malonyl-CoA => Malonyl-[acyl-carrier protein]. Malonyl-CoA + Acyl-carrier protein <=> CoA + Malonyl-[acyl-carrier protein] (R01626, EC 2.3.1.-). Catalysed by fatty acid synthase, bacteria type: fas.
3. From the substrate of step 1: Acetyl-CoA => Acetyl-[acyl-carrier protein]. Acetyl-CoA + Acyl-carrier protein <=> CoA + Acetyl-[acyl-carrier protein] (R01624, EC 2.3.1.-). Catalysed by fatty acid synthase, bacteria type: fas.
4. Acetyl-[acyl-carrier protein] + Malonyl-[acyl-carrier protein] => Acetoacetyl-[acp]. Reaction R04355 (fas), as in step 1 of reaction sequence 1.

## Further reactions
- Hexadecanoic acid => Palmitoyl-CoA. ATP + Hexadecanoic acid + CoA <=> AMP + Palmitoyl-CoA + Diphosphate (R01280, EC 6.2.1.3). Catalysed by long-chain-fatty-acid---CoA ligase: DIP1725, DIP0387, DIP0386.
- Hexadecanoyl-[acp] + Malonyl-[acyl-carrier protein] => 3-Oxostearoyl-[acp]. Hexadecanoyl-[acp] + Malonyl-[acyl-carrier protein] <=> 3-Oxostearoyl-[acp] + Acyl-carrier protein + CO2 (R07762, EC 2.3.1.-). Catalysed by fatty acid synthase, bacteria type: fas.
- 3-Oxostearoyl-[acp] <=> (3R)-3-Hydroxyoctadecanoyl-[acyl-carrier protein]. 3-Oxostearoyl-[acp] + NADPH + H+ <=> (3R)-3-Hydroxyoctadecanoyl-[acyl-carrier protein] + NADP+ (R07763, EC 2.3.1.-). Catalysed by fatty acid synthase, bacteria type: fas.
- (3R)-3-Hydroxyoctadecanoyl-[acyl-carrier protein] <=> (2E)-Octadecenoyl-[acp]. (3R)-3-Hydroxyoctadecanoyl-[acyl-carrier protein] <=> (2E)-Octadecenoyl-[acp] + H2O (R07764, EC 2.3.1.-). Catalysed by fatty acid synthase, bacteria type: fas.
- (2E)-Octadecenoyl-[acp] <=> Octadecanoyl-[acyl-carrier protein]. (2E)-Octadecenoyl-[acp] + NADH + H+ <=> Octadecanoyl-[acyl-carrier protein] + NAD+ (R07765, EC 2.3.1.-). Catalysed by fatty acid synthase, bacteria type: fas.
- Hexadecanoyl-[acp] => Palmitoyl-CoA. Hexadecanoyl-[acp] + CoA <=> Palmitoyl-CoA + Acyl-carrier protein (R10700, EC 2.3.1.-). Catalysed by fatty acid synthase, bacteria type: fas.
- Long-chain fatty acid => Long-chain acyl-CoA. ATP + Long-chain fatty acid + CoA <=> AMP + Diphosphate + Long-chain acyl-CoA (R00390, EC 6.2.1.3). Catalysed by long-chain-fatty-acid---CoA ligase: DIP1725, DIP0387, DIP0386.
- Malonyl-CoA + Acetyl-CoA => Long-chain acyl-CoA. Acetyl-CoA + n Malonyl-CoA + n NADPH + n NADH + 2n H+ <=> Long-chain acyl-CoA + n CoA + n CO2 + n NADP+ + n NAD+ + n H2O (R12328, EC 2.3.1.-). Catalysed by fatty acid synthase, bacteria type: fas.

## Other genes on the map
- DIP1692: Putative acyl carrier protein [K02078]

This pathway is Fatty acid biosynthesis - Corynebacterium diphtheriae NCTC 13129.
KEGG pathway cdi00061
Class: Metabolism > Lipid metabolism

## Modules complete in this genome
- beta-Oxidation, acyl-CoA synthesis (M00086)
- Fatty acid biosynthesis, elongation (M00083)
